A KEGG organism pathway
Organism: Dickeya fangzhongdai ND14b (Prokaryotes > Bacteria > Enterobacteria > Dickeya)
Projected from a reference pathway through KEGG orthologs, so not all of it need apply to this organism.

[Genes]
- secY (LH89_14755): preprotein translocase subunit SecY [K03076]
- secE (LH89_11105): preprotein translocase subunit SecE [K03073]
- secG (LH89_09160): preprotein translocase subunit SecG [K03075]
- secD (LH89_06835): preprotein translocase subunit SecD [K03072]
- LH89_06830: preprotein translocase subunit SecF [K03074]
- yajC (LH89_06840): preprotein translocase subunit YajC [K03210]
- LH89_12260: membrane protein insertase [K03217]
- secA (LH89_16110): preprotein translocase subunit SecA [K03070; EC 7.4.2.8]
- LH89_11375: preprotein translocase subunit SecB [K03071]
- LH89_16105: Secretion monitor [K13301]
- LH89_17895: signal recognition particle [K03106; EC 3.6.5.4]
- LH89_13280: cell division protein FtsY [K03110]
- LH89_11265: preprotein translocase subunit TatA [K03116]
- LH89_11260: preprotein translocase subunit TatA [K03117]
- LH89_11255: twin-arginine protein translocation system subunit TatC [K03118]
- LH89_06180: prohead protease [K03425]
- LH89_18335: signal peptidase I [K03100; EC 3.4.21.89]
- lspA (LH89_15760): lipoprotein signal peptidase [K03101; EC 3.4.23.36]

The pathway described above: Protein export - Dickeya fangzhongdai ND14b
KEGG pathway ced03060
Class: Genetic Information Processing > Folding, sorting and degradation
